Pyruvate metabolism in Neisseria gonorrhoeae FA 1090
Subsystem of KBase model GCF_000006845.1, a genome-scale metabolic model of Neisseria gonorrhoeae FA 1090. It holds 8 reactions and 8 genes.
The model file names no subsystems; reactions are grouped by the subsystem or pathway that their identifiers have in BiGG, VMH, KEGG or MetaCyc, so a group may be only a fragment of its pathway.

reaction | equation | compartment | EC | gene rule | PMID
(S)-Malate:(acceptor) oxidoreductase | FAD + H+ + L-Malate <=> Oxaloacetate + FADH2 | cytosol | 1.1.5.4 | NGO1980 | -
phosphate:oxaloacetate carboxy-lyase (adding phosphate;phosphoenolpyruvate-forming) | Phosphate + Oxaloacetate + H+ <=> H2O + CO2 + Phosphoenolpyruvate | cytosol | 4.1.1.31 | NGO2020 | -
(S)-Lactate:ferricytochrome-c 2-oxidoreductase | 2 Cytochrome c3+ + L-Lactate <=> Pyruvate + 2 H+ + 2 Cytochrome c2+ | cytosol | 1.1.2.3 | NGO0639 | -
(R)-Lactate:ferricytochrome-c 2-oxidoreductase | 2 Cytochrome c3+ + D-Lactate <=> Pyruvate + 2 H+ + 2 Cytochrome c2+ | cytosol | 1.1.2.4 | NGO1336 and NGO0890 | -
ATP:pyruvate,water phosphotransferase | H2O + ATP + Pyruvate => Phosphate + AMP + Phosphoenolpyruvate + 3 H+ | cytosol | 2.7.9.2 | NGO0200 | -
(R)-Lactate:NAD+ oxidoreductase | NAD + D-Lactate <=> NADH + Pyruvate + H+ | cytosol | 1.1.1.28 | NGO1336 and NGO0890 | -
(S)-Malate:NADP+ oxidoreductase(oxaloacetate-decarboxylating) | NADP + L-Malate => NADPH + CO2 + Pyruvate | cytosol | 1.1.1.40 | NGO0240 | -
(R)-S-Lactoylglutathione hydrolase | H2O + (R)-S-Lactoylglutathione => GSH + H+ + D-Lactate | cytosol | 3.1.2.6 | NGO1187 | -